One subsystem of AGORA2 Staphylococcus aureus subsp aureus 21342, a genome-scale metabolic model of Staphylococcus aureus subsp aureus 21342, version 2.01: 9 reactions and 8 genes.

1. acetyl-CoA C-acyltransferase (butanoyl-CoA) (r), EC 2.3.1.16
   Acetyl-CoA + Butanoyl-CoA ⇌ 3-Oxohexanoyl-CoA + Coenzyme A  (cytosol)
   Genes: (SA21342_RS17580 or SA21342_RS14585 or SA21342_RS15520) or (SA21342_RS17580 or SA21342_RS15520)

2. acetyl-CoA C-acyltransferase (hexanoyl-CoA) (r), EC 2.3.1.16
   Acetyl-CoA + Hexanoyl-CoA (n-C6:0CoA) ⇌ 3-Oxooctanoyl-CoA + Coenzyme A  (cytosol)
   Genes: SA21342_RS17580 or SA21342_RS14585 or SA21342_RS15520

3. acetyl-CoA C-acyltransferase (octanoyl-CoA) (r), EC 2.3.1.16
   Acetyl-CoA + Octanoyl-CoA (n-C8:0CoA) ⇌ 3-Oxodecanoyl-CoA + Coenzyme A  (cytosol)
   Genes: SA21342_RS17580 or SA21342_RS14585 or SA21342_RS15520

4. acetyl-CoA C-acyltransferase (decanoyl-CoA) (r), EC 2.3.1.16
   Acetyl-CoA + Decanoyl-CoA (n-C10:0CoA) ⇌ 3-Oxododecanoyl-CoA + Coenzyme A  (cytosol)
   Genes: SA21342_RS17580 or SA21342_RS14585 or SA21342_RS15520

5. acetyl-CoA C-acyltransferase (dodecanoyl-CoA) (r), EC 2.3.1.16
   Acetyl-CoA + Dodecanoyl-CoA (n-C12:0CoA) ⇌ 3-Oxotetradecanoyl-CoA + Coenzyme A  (cytosol)
   Genes: SA21342_RS14585 or SA21342_RS15520 or SA21342_RS17580

6. acetyl-CoA C-acyltransferase (tetradecanoyl-CoA) (r), EC 2.3.1.16
   Acetyl-CoA + Tetradecanoyl-CoA (n-C14:0CoA) ⇌ 3-oxopalmitoyl-CoA(4-) + Coenzyme A  (cytosol)
   Genes: SA21342_RS14585 or SA21342_RS15520 or SA21342_RS17580

7. Acetyl Coenzyme A Carboxylase, EC 6.4.1.2
   Acetyl-CoA + ATP + Bicarbonate → ADP + proton + Malonyl-CoA + hydrogenphosphate  (cytosol)
   Genes: SA21342_RS15325 or SA21342_RS15320

8. Malonyl Coenzyme A-Acp Transacylase, EC 2.3.1.85
   acyl carrier protein + Malonyl-CoA ⇌ Coenzyme A + Malonyl-[acyl-carrier protein]  (cytosol)
   Genes: SA21342_RS16565

9. Acetyl Coenzyme A Acp Transacylase, EC 2.3.1.38
   acyl carrier protein + Acetyl-CoA ⇌ Acetyl-ACP + Coenzyme A  (cytosol)
   Genes: SA21342_RS11840 and SA21342_RS11835

Subsystem: Fatty acid oxidation